One subsystem of ModelinRefCondition_2dhp (SystemsBioinformatics/cbmpy), a genome-scale metabolic model of an organism or community that the file does not name: 12 reactions.
The model file names no subsystems; reactions are grouped by the subsystem or pathway that their identifiers have in BiGG, VMH, KEGG or MetaCyc, so a group may be only a fragment of its pathway.

1. 2-amino-4-hydroxy-6-hydroxymethyldihydropteridine diphosphokinase
   ATP + 2-Amino-4-hydroxy-6-hydroxymethyl-7,8-dihydropteridine -> H+ + AMP + 2-Amino-4-hydroxy-6-hydroxymethyl-7,8-dihydropteridine diphosphate  (cytosol)

2. dihydropteroate synthase, EC 2.5.1.15
   2-Amino-4-hydroxy-6-hydroxymethyl-7,8-dihydropteridine diphosphate + 4-Aminobenzoate -> Diphosphate + Dihydropteroate  (cytosol)

3. aminomethyltransferase
   H+ + 5-Formyltetrahydrofolate <-> H2O + 5,10-Methenyltetrahydrofolate  (cytosol)

4. methenyltetrahydrofolate cyclohydrolase, EC 1.5.1.15, 3.5.4.9
   H2O + 5,10-Methenyltetrahydrofolate <-> H+ + 10-Formyltetrahydrofolate  (cytosol)

5. formyltetrahydrofolate deformylase, EC 3.5.1.10
   H2O + 10-Formyltetrahydrofolate -> H+ + 5,6,7,8-Tetrahydrofolate + Formate  (cytosol)

6. formate-tetrahydrofolate ligase, EC 6.3.4.3
   ATP + 5,6,7,8-Tetrahydrofolate + Formate -> ADP + Phosphate + 10-Formyltetrahydrofolate  (cytosol)

7. Glycine Cleavage System, EC 1.4.4.2, 1.8.1.4, 2.1.2.10
   NAD+ + 5,6,7,8-Tetrahydrofolate + Glycine -> NADH + CO2 + Ammonium + 5,10-Methylenetetrahydrofolate  (cytosol)

8. 5,10-methylenetetrahydrofolate reductase (NADH), EC 1.5.1.20
   2 H+ + NADH + 5,10-Methylenetetrahydrofolate -> NAD+ + 5-Methyltetrahydrofolate  (cytosol)

9. methylenetetrahydrofolate dehydrogenase (NADP), EC 1.5.1.5
   NADP+ + 5,10-Methylenetetrahydrofolate -> NADPH + 5,10-Methenyltetrahydrofolate  (cytosol)

10. methylenetetrahydrofolate dehydrogenase (NAD), EC 1.5.1.15
   NAD+ + 5,10-Methylenetetrahydrofolate -> NADH + 5,10-Methenyltetrahydrofolate  (cytosol)

11. Tetrahydrofolate_L-glutamate gamma-ligase (ADP-forming), EC 6.3.2.17
   ATP + L-Glutamate + 5,6,7,8-Tetrahydrofolate <-> ADP + H+ + Phosphate + Tetrahydrofolyl-[Glu](2)  (cytosol)

12. Glycolaldehyde dehydrogenase, EC 1.2.1.21
   NAD+ + H2O + Glycolaldehyde -> 2 H+ + NADH + Glycolate  (cytosol)

Subsystem: Folate Metabolism